lane122s000600_bin.1.s (franciscozorrilla/soil_auxo): Histidine metabolism
Organism: an organism or community that the file does not name
13 reactions and 14 genes.
The model file names no subsystems; reactions are grouped by the subsystem or pathway that their identifiers have in BiGG, VMH, KEGG or MetaCyc, so a group may be only a fragment of its pathway.

reaction | equation | compartment | EC | gene rule | PMID
Phosphoribosylpyrophosphate synthetase | ATP + Alpha-D-Ribose 5-phosphate ⇌ AMP + H+ + 5-Phospho-alpha-D-ribose 1-diphosphate | cytosol | 2.7.6.1 | NODE_15_length_61357_cov_5_709628_24 | -
ATP phosphoribosyltransferase | ATP + 5-Phospho-alpha-D-ribose 1-diphosphate → Diphosphate + 1-(5-Phosphoribosyl)-ATP | cytosol | 2.4.2.17 | NODE_14_length_69444_cov_6_043248_58 | -
Phosphoribosyl-ATP pyrophosphatase | H2O + 1-(5-Phosphoribosyl)-ATP → H+ + Diphosphate + 1-(5-Phosphoribosyl)-AMP | cytosol | 3.6.1.31 | NODE_14_length_69444_cov_6_043248_51 | -
Phosphoribosyl-AMP cyclohydrolase | H2O + 1-(5-Phosphoribosyl)-AMP → 1-(5-Phosphoribosyl)-5-[(5-phosphoribosylamino)methylideneamino]imidazole-4-carboxamide | cytosol | 3.5.4.19 | NODE_14_length_69444_cov_6_043248_51 | -
1-(5-phosphoribosyl)-5-[(5-phosphoribosylamino)methylideneamino)imidazole-4-carboxamide isomerase | 1-(5-Phosphoribosyl)-5-[(5-phosphoribosylamino)methylideneamino]imidazole-4-carboxamide ⇌ 5-[(5-phospho-1-deoxyribulos-1-ylamino)methylideneamino]-1-(5-phosphoribosyl)imidazole-4-carboxamide | cytosol | 5.3.1.16 | NODE_14_length_69444_cov_6_043248_53 | -
Imidazole-glycerol-3-phosphate synthase | L-Glutamine + 5-[(5-phospho-1-deoxyribulos-1-ylamino)methylideneamino]-1-(5-phosphoribosyl)imidazole-4-carboxamide → 5-Amino-1-(5-Phospho-D-ribosyl)imidazole-4-carboxamide + D-erythro-1-(Imidazol-4-yl)glycerol 3-phosphate + L-Glutamate + H+ | cytosol | 2.4.2.-, 4.1.3.- | NODE_5_length_295374_cov_5_771803_225 or (NODE_14_length_69444_cov_6_043248_52 and NODE_14_length_69444_cov_6_043248_54) or (NODE_5_length_295374_cov_5_771803_224 and NODE_5_length_295374_cov_5_771803_225) | -
Imidazoleglycerol-phosphate dehydratase | D-erythro-1-(Imidazol-4-yl)glycerol 3-phosphate → H2O + 3-(Imidazol-4-yl)-2-oxopropyl phosphate | cytosol | 4.2.1.19 | NODE_14_length_69444_cov_6_043248_55 | -
Histidinol-phosphate transaminase | L-Glutamate + 3-(Imidazol-4-yl)-2-oxopropyl phosphate → 2-Oxoglutarate + L-Histidinol phosphate | cytosol | 2.6.1.9 | NODE_14_length_69444_cov_6_043248_56 | -
Histidinol-phosphatase | H2O + L-Histidinol phosphate → L-Histidinol + Phosphate | cytosol | 3.1.3.15 | NODE_14_length_69444_cov_6_043248_55 | -
Histidinol dehydrogenase | H2O + L-Histidinol + 2 Nicotinamide adenine dinucleotide → 3 H+ + L-Histidine + 2 Nicotinamide adenine dinucleotide - reduced | cytosol | 1.1.1.23 | NODE_14_length_69444_cov_6_043248_57 | -
Histidase r | L-Histidine → Ammonium + Urocanate | cytosol | 4.3.1.3 | NODE_2_length_619925_cov_5_787553_133 | -
Urocanase | H2O + Urocanate → 4-Imidazolone-5-propanoate | cytosol | 4.2.1.49 | NODE_2_length_619925_cov_5_787553_134 | -
Imidazolonepropionase | 4-Imidazolone-5-propanoate + H2O → N-Formimidoyl-L-glutamate | cytosol | 3.5.2.7 | NODE_2_length_619925_cov_5_787553_136 | -

Genes: NODE_14_length_69444_cov_6_043248_58, NODE_2_length_619925_cov_5_787553_133, NODE_14_length_69444_cov_6_043248_57, NODE_14_length_69444_cov_6_043248_55, NODE_14_length_69444_cov_6_043248_56, NODE_5_length_295374_cov_5_771803_225, NODE_14_length_69444_cov_6_043248_52, NODE_14_length_69444_cov_6_043248_54, NODE_5_length_295374_cov_5_771803_224, NODE_2_length_619925_cov_5_787553_136, NODE_14_length_69444_cov_6_043248_51, NODE_14_length_69444_cov_6_043248_53, NODE_15_length_61357_cov_5_709628_24, NODE_2_length_619925_cov_5_787553_134